One subsystem of Path2Models BMID000000141964, a genome-scale metabolic model of Cyanothece sp. (strain PCC 8802): 24 reactions and 20 genes.
The model assigns no subsystems; reactions are grouped by the KEGG pathway of their KEGG reaction, so a group may be only a fragment of its pathway. Arrows are two-way because the pipeline did not curate directions.

1. R03898, EC 4.2.1.35
   H2O + citraconate(2-) <=> D-erythro-3-methylmalate(2-)  (intracellular)
   Genes: Cyan8802_0214 or Cyan8802_3810

2. (2R,3S)-3-methylmalate:NAD+ oxidoreductase, EC 1.1.1.85, 1.1.1.n5
   NADH(2-) + CO(2) + 2-oxobutanoate <=> D-erythro-3-methylmalate(2-) + NAD(+)  (intracellular)
   Genes: Cyan8802_0347

3. 3-Isopropylmalate:NAD+ oxidoreductase, EC 1.1.1.85
   H(+) + NADH(2-) + (2S)-2-isopropyl-3-oxosuccinate(2-) <=> NAD(+) + (2R,3S)-3-isopropylmalate(2-)  (intracellular)
   Genes: Cyan8802_0347 or MetaCyc_GJC3_348_MONOMER

4. 3-Isopropylmalate hydro-lyase, EC 4.2.1.33
   (2R,3S)-3-isopropylmalate(2-) <=> 2-isopropylmaleate(2-) + H2O  (intracellular)
   Genes: Cyan8802_0214 or Cyan8802_3810 or MetaCyc_GJC3_215_MONOMER or MetaCyc_GJC3_3857_MONOMER

5. 2-Isopropylmalate hydro-lyase, EC 4.2.1.33
   (2S)-2-isopropylmalate(2-) <=> 2-isopropylmaleate(2-) + H2O  (intracellular)
   Genes: Cyan8802_0214 or Cyan8802_3810

6. L-leucine:NAD+ oxidoreductase (deaminating), EC 1.4.1.9
   H(+) + NADH(2-) + NH4(+) + 4-methyl-2-oxopentanoate <=> L-leucine zwitterion + H2O + NAD(+)  (intracellular)
   Genes: Cyan8802_3298

7. L-Leucine:2-oxoglutarate aminotransferase, EC 2.6.1.42, 2.6.1.6, 2.6.1.67
   4-methyl-2-oxopentanoate + L-glutamate <=> L-leucine zwitterion + 2-oxoglutarate  (intracellular)
   Genes: Cyan8802_3298 or MetaCyc_GJC3_3331_MONOMER

8. L-Valine:2-oxoglutarate aminotransferase, EC 2.6.1.42, 2.6.1.6
   3-methyl-2-oxobutanoate + L-glutamate <=> L-valine zwitterion + 2-oxoglutarate  (intracellular)
   Genes: Cyan8802_3298 or MetaCyc_GJC3_3331_MONOMER

9. L-Isoleucine:2-oxoglutarate aminotransferase, EC 2.6.1.42, 2.6.1.67
   2-oxoglutarate + L-isoleucine zwitterion <=> (S)-3-methyl-2-oxovalerate + L-glutamate  (intracellular)
   Genes: Cyan8802_3298 or MetaCyc_GJC3_3331_MONOMER

10. (R)-2,3-Dihydroxy-3-methylpentanoate hydro-lyase, EC 4.2.1.9
   H2O + (S)-3-methyl-2-oxovalerate <=> (2R,3R)-2,3-dihydroxy-3-methylpentanoate  (intracellular)
   Genes: Cyan8802_2999 or MetaCyc_GJC3_3024_MONOMER

11. (R)-2,3-Dihydroxy-3-methylpentanoate:NADP+ oxidoreductase (isomerizing), EC 1.1.1.86
   H(+) + (R)-3-hydroxy-3-methyl-2-oxopentanoate + NADPH <=> (2R,3R)-2,3-dihydroxy-3-methylpentanoate + NADP(+)  (intracellular)
   Genes: Cyan8802_1020

12. (R)-2,3-Dihydroxy-3-methylbutanoate:NADP+ oxidoreductase (isomerizing), EC 1.1.1.86
   H(+) + 3-hydroxy-3-methyl-2-oxobutanoate + NADPH <=> NADP(+) + 2,3-dihydroxy-3-methylbutanoate  (intracellular)
   Genes: Cyan8802_1020

13. 2,3-Dihydroxy-3-methylbutanoate hydro-lyase, EC 4.2.1.9
   2,3-dihydroxy-3-methylbutanoate <=> H2O + 3-methyl-2-oxobutanoate  (intracellular)
   Genes: Cyan8802_2999 or MetaCyc_GJC3_3024_MONOMER

14. acetyl-CoA:3-methyl-2-oxobutanoate C-acetyltransferase (thioester-hydrolysing, carboxymethyl-forming), EC 2.3.3.13, 4.1.3.12
   H2O + acetyl-CoA(4-) + 3-methyl-2-oxobutanoate <=> H(+) + CoA + (2S)-2-isopropylmalate(2-)  (intracellular)
   Genes: Cyan8802_0462 or Cyan8802_0860 or MetaCyc_GJC3_865_MONOMER

15. L-Valine:pyruvate aminotransferase, EC 2.6.1.66
   3-methyl-2-oxobutanoate + L-alanine zwitterion <=> L-valine zwitterion + pyruvate  (intracellular)
   Genes: Cyan8802_3298

16. pyruvate:2-oxobutanoate acetaldehydetransferase (decarboxylating), EC 2.2.1.6, 4.1.3.18
   H(+) + 2-oxobutanoate + pyruvate <=> (S)-2-hydroxy-2-ethyl-3-oxobutanoate + CO(2)  (intracellular)
   Genes: Cyan8802_0929 or Cyan8802_3652 or Cyan8802_4208 or MetaCyc_GJC3_935_MONOMER or MetaCyc_GJC3_4257_MONOMER or MetaCyc_GJC3_3691_MONOMER

17. (S)-2-Aceto-2-hydroxybutanoate:NADP+ oxidoreductase (isomerizing), EC 1.1.1.86, 5.4.99.3
   (S)-2-hydroxy-2-ethyl-3-oxobutanoate <=> (R)-3-hydroxy-3-methyl-2-oxopentanoate  (intracellular)
   Genes: Cyan8802_1020

18. pyruvate:pyruvate acetaldehydetransferase (decarboxylating), EC 2.2.1.6, 4.1.3.18
   H(+) + 2 pyruvate <=> CO(2) + 2-acetyllactate  (intracellular)
   Genes: Cyan8802_0929 or Cyan8802_3652 or Cyan8802_4208 or MetaCyc_GJC3_935_MONOMER or MetaCyc_GJC3_4257_MONOMER or MetaCyc_GJC3_3691_MONOMER

19. 2-Acetolactate methylmutase, EC 1.1.1.86, 5.4.99.3
   3-hydroxy-3-methyl-2-oxobutanoate <=> 2-acetyllactate  (intracellular)
   Genes: Cyan8802_1020

20. R01652, EC 1.1.1.85
   H(+) + (2S)-2-isopropyl-3-oxosuccinate(2-) <=> CO(2) + 4-methyl-2-oxopentanoate  (intracellular)
   Genes: Cyan8802_0347

21. L-Valine:NAD+ oxidoreductase(deaminating), EC 1.4.1.23, 1.4.1.9
   H(+) + NADH(2-) + NH4(+) + 3-methyl-2-oxobutanoate <=> L-valine zwitterion + H2O + NAD(+)  (intracellular)
   Genes: Cyan8802_3298

22. L-Isoleucine:NAD+ oxidoreductase(deaminating), EC 1.4.1.9
   H2O + L-isoleucine zwitterion + NAD(+) <=> H(+) + NADH(2-) + NH4(+) + (S)-3-methyl-2-oxovalerate  (intracellular)
   Genes: Cyan8802_3298

23. L-threonine ammonia-lyase (2-oxobutanoate-forming), EC 4.3.1.19
   NH4(+) + 2-oxobutanoate <=> L-threonine zwitterion  (intracellular)

24. (R)-2-Methylmalate hydro-lyase, EC 4.2.1.35
   H2O + citraconate(2-) <=> D-citramalate(2-)  (intracellular)
   Genes: Cyan8802_0214 or Cyan8802_3810

Genes: Cyan8802_3298, MetaCyc_GJC3_3331_MONOMER, Cyan8802_0214, Cyan8802_3810, Cyan8802_0347, Cyan8802_1020, MetaCyc_GJC3_348_MONOMER, MetaCyc_GJC3_215_MONOMER, MetaCyc_GJC3_3857_MONOMER, Cyan8802_0462, Cyan8802_0860, MetaCyc_GJC3_865_MONOMER, Cyan8802_2999, MetaCyc_GJC3_3024_MONOMER, Cyan8802_0929, Cyan8802_3652, Cyan8802_4208, MetaCyc_GJC3_935_MONOMER, MetaCyc_GJC3_4257_MONOMER, MetaCyc_GJC3_3691_MONOMER

Subsystem: Valine, leucine and isoleucine biosynthesis